One subsystem of SRR9205559.asm1 (Gibbons-Lab/2021_microbiome_course_data), a genome-scale metabolic model of an organism or community that the file does not name: 21 reactions and 25 genes.
The model file names no subsystems; reactions are grouped by the subsystem or pathway that their identifiers have in BiGG, VMH, KEGG or MetaCyc, so a group may be only a fragment of its pathway.

1. Alkaline phosphatase (Dihydroneopterin)
   2-Amino-4-hydroxy-6-(erythro-1,2,3-trihydroxypropyl)dihydropteridine triphosphate + 3 H2O -> Dihydroneopterin + 2 H+ + 3 Phosphate  (cytosol)
   Genes: k141_85_350

2. GTP cyclohydrolase II
   GTP + 3 H2O -> 2 5 Diamino 6 hydroxy 4 5 phosphoribosylamino pyrimidine + Formate + 2 H+ + Diphosphate  (cytosol)
   Genes: k141_89_7

3. ATP:GTP 3'-diphosphotransferase, EC 2.7.6.5
   ATP + GTP -> AMP + Guanosine 3'-diphosphate 5'-triphosphate + H+  (cytosol)
   Genes: k141_4_184
   Rhea 22088, 22089; KEGG R00429; MetaNetX MNXR100457

4. 6-hydroxymethyl-dihydropterin pyrophosphokinase
   6-hydroxymethyl dihydropterin + ATP -> 6-hydroxymethyl-dihydropterin pyrophosphate + AMP + H+  (cytosol)
   Genes: k141_95_116

5. Lipoate-ATP adenylate transferase
   ATP + H+ + Lipoate -> Lipoyl-AMP + Diphosphate  (cytosol)
   Genes: k141_24_31

6. Nicotinamide ribonucleotide phosphohydrolase
   H2O + NMN -> Phosphate + N Ribosylnicotinamide  (cytosol)
   Genes: k141_115_57

7. Purine-nucleoside phosphorylase
   Phosphate + N Ribosylnicotinamide <-> Nicotinamide + Alpha-D-Ribose 1-phosphate + H+  (cytosol)
   Genes: k141_23_95

8. Nucleotide phosphatase
   Nicotinate D-ribonucleoside + Phosphate <-> Nicotinate + Alpha-D-Ribose 1-phosphate + H+  (cytosol)
   Genes: k141_23_95

9. Pantothenate synthase
   Beta-Alanine + ATP + (R)-Pantoate -> AMP + (R)-Pantothenate + Diphosphate + H+  (cytosol)
   Genes: k141_33_17

10. Phosphopantothenate-cysteine ligase
   D-4'-Phosphopantothenate + CTP + L-Cysteine -> N-((R)-4-Phosphopantothenoyl)-L-cysteine + CMP + Diphosphate + H+  (cytosol)
   Genes: k141_55_6

11. Pyridoxal kinase
   ATP + Pyridoxal -> ADP + Pyridoxal 5'-phosphate + H+  (cytosol)
   Genes: k141_42_146

12. Riboflavin kinase
   ATP + Riboflavin C17H20N4O6 -> ADP + FMN C17H19N4O9P + H+  (cytosol)
   Genes: k141_115_93

13. FMN adenylyltransferase
   ATP + FMN C17H19N4O9P + H+ -> FAD + Diphosphate  (cytosol)
   Genes: k141_115_93

14. Riboflavin synthase
   4-(1-D-Ribitylamino)-5-aminouracil + 3,4-dihydroxy-2-butanone 4-phosphate -> 6,7-Dimethyl-8-(1-D-ribityl)lumazine + 2 H2O + Phosphate  (cytosol)
   Genes: k141_33_38

15. Staphyloferrin A Mediated Iron Acquisition
   Fe2+ + Staphyloferrin A <-> Iron bound extracellular staphyloferrin A  (extracellular space)
   Genes: k141_93_310

16. Staphyloferrin B Mediated Iron Acquisition
   Fe2+ + Staphyloferrin B <-> Iron bound extracellular staphyloferrin B  (extracellular space)
   Genes: k141_93_310

17. Superoxide dismutase
   2 Superoxide anion + 2 H+ -> Hydrogen peroxide + O2  (cytosol)
   Genes: k141_77_266

18. Hydrogen peroxide reductase (thioredoxin), EC 1.11.1.15, 1.11.1.16
   Hydrogen peroxide + Reduced thioredoxin -> 2 H2O + Oxidized thioredoxin  (cytosol)
   Genes: k141_21_47 or k141_4_158 or k141_77_10 or k141_7_127 or k141_93_120 or (k141_21_47 and k141_4_158) or (k141_21_47 and k141_61_75) or (k141_4_158 and k141_7_127) or (k141_61_75 and k141_93_120) or (k141_21_47 and k141_4_158 and k141_7_127) or (k141_7_126 and k141_7_127 and k141_93_120)
   MetaNetX MNXR104815

19. Glycine-cleavage complex
   GcvH N6-(lipoyl)lysine + Glycine + H+ -> CO2 + S-Aminomethyldihydrolipoylprotein (gcvH)  (cytosol)
   Genes: k141_101_273 and k141_115_80

20. Glycine cleavage complex
   S-Aminomethyldihydrolipoylprotein (gcvH) + 5,6,7,8-Tetrahydrofolate -> Dihydrolipolprotein (gcvH) + 5,10-Methylenetetrahydrofolate + Ammonium  (cytosol)
   Genes: k141_115_80 and k141_61_99

21. Glycine-cleavage complex
   Dihydrolipolprotein (gcvH) + NAD+ <-> GcvH N6-(lipoyl)lysine + H+ + NADH  (cytosol)
   Genes: k141_115_80 and k141_24_32

Genes: k141_85_350, k141_115_93, k141_101_273, k141_115_80, k141_61_99, k141_24_32, k141_89_7, k141_4_184, k141_95_116, k141_24_31, k141_115_57, k141_23_95, k141_33_17, k141_55_6, k141_42_146, k141_33_38, k141_93_310, k141_77_266, k141_21_47, k141_4_158, k141_77_10, k141_7_127, k141_93_120, k141_61_75, k141_7_126

Subsystem: Cofactor and Prosthetic Group Metabolism